One subsystem of Latilactobacillus_curvatus_ELA214062_testmultiplegenomes (TheMEMOLab/SalmonMicrobialGenomeAtlas_SMGA), a genome-scale metabolic model of Latilactobacillus curvatus: 62 reactions and 29 genes.

1. N-acetylmuramate 6-phosphate hydrolase, EC 4.2.1.126
   N-acetylmuramate 6-phosphate + H2O → N-acetyl-D-glucosamine 6-phosphate(2-) + D-lactate  (cytosol)
   Genes: Latilactobacillus_curvatus_ELA214062__testmultiplegenomes.RAST.CDS.1136

2. N-Acetyl-D-glucosamine(anhydrous)N-Acetylmuramyl-tripeptide amidase
   N-Acetyl-D-glucosamine(anhydrous)N-Acetylmuramyl-tripeptide + H2O → L-alanine-D-glutamate-meso-2,6-diaminoheptanedioate + N-Acetyl-D-glucosamine(anhydrous)N-Acetylmuramic acid  (cytosol)
   Genes: Latilactobacillus_curvatus_ELA214062__testmultiplegenomes.RAST.CDS.1514

3. anhydrous-N-Acetylmuramyl-tripeptide amidase
   1,6-anhydrous-N-Acetylmuramyl-tripeptide + H2O → L-alanine-D-glutamate-meso-2,6-diaminoheptanedioate + 1,6-anhydrous-N-Acetylmuramate  (cytosol)
   Genes: Latilactobacillus_curvatus_ELA214062__testmultiplegenomes.RAST.CDS.1514

4. anhydrous-N-Acetylmuramyl-tetrapeptide amidase
   1,6-anhydrous-N-Acetylmuramyl-tetrapeptide + H2O → L-alanine-D-glutamate-meso-2,6-diaminoheptanedioate-D-alanine + 1,6-anhydrous-N-Acetylmuramate  (cytosol)
   Genes: Latilactobacillus_curvatus_ELA214062__testmultiplegenomes.RAST.CDS.1514

5. CDP-glycerol polyglycerophosphate glycerophosphotransferase
   N-Acetyl-beta-D-mannosaminyl-1,4-N-acetyl-D- glucosaminyldiphosphoundecaprenol + 45 CDPglycerol ⇌ 45 CMP + 45 H+ + Prenol-45n teichoic acid  (cytosol)
   Genes: Latilactobacillus_curvatus_ELA214062__testmultiplegenomes.RAST.CDS.180

6. D-alanine-polyphosphoribitol ligase
   45 D-alanine + 45 ATP + Prenol-45n teichoic acid → 45 AMP + 45 H2O + 45 Diphosphate + Prenol-45n teichoic acid-alanine substituted  (cytosol)
   Genes: Latilactobacillus_curvatus_ELA214062__testmultiplegenomes.RAST.CDS.194 and Latilactobacillus_curvatus_ELA214062__testmultiplegenomes.RAST.CDS.192 and Latilactobacillus_curvatus_ELA214062__testmultiplegenomes.RAST.CDS.195 and Latilactobacillus_curvatus_ELA214062__testmultiplegenomes.RAST.CDS.193

7. Polyglycerol-phosphate alpha-glucosyltransferase
   Prenol-45n teichoic acid + 45 UDPglucose ⇌ 45 H+ + Prenol-45n teichoic acid-glucose substituted + 45 UDP  (cytosol)
   Genes: Latilactobacillus_curvatus_ELA214062__testmultiplegenomes.RAST.CDS.177

8. glucosamine-1-phosphate N-acetyltransferase, EC 2.3.1.157, 2.3.1.4
   Acetyl-CoA + D-Glucosamine 1-phosphate → N-Acetyl-D-glucosamine 1-phosphate + CoA + H+  (cytosol)
   Genes: Latilactobacillus_curvatus_ELA214062__testmultiplegenomes.RAST.CDS.674 and Latilactobacillus_curvatus_ELA214062__testmultiplegenomes.RAST.CDS.674

9. glutamine synthetase (uaaAgld), EC 6.3.1.2
   ATP + Ammonium + Undecaprenyl-diphospho-N-acetylmuramoyl-(N-acetylglucosamine)-L-alanyl-D-glutamyl-L-lysyl-D-alanyl-D-alanine → ADP + H+ + phosphate + Undecaprenyl-diphospho-N-acetylmuramoyl-(N-acetylglucosamine)-L-alanyl-D-glutaminyl-L-lysyl-D-alanyl-D-alanine  (cytosol)
   Genes: Latilactobacillus_curvatus_ELA214062__testmultiplegenomes.RAST.CDS.1243

10. murein D,D-carboxypeptidase (murein5px4p) (periplasm)
   H2O + two disacharide linked murein units, pentapeptide crosslinked tetrapeptide (A2pm->D-ala) (middle of chain) ⇌ D-alanine + two disacharide linked murein units, tetrapeptide corsslinked tetrapeptide (A2pm->D-ala) (middle of chain)  (cytosol)
   Genes: Latilactobacillus_curvatus_ELA214062__testmultiplegenomes.RAST.CDS.673 or Latilactobacillus_curvatus_ELA214062__testmultiplegenomes.RAST.CDS.283

11. murein D,D-carboxypeptidase (murein5p4p) (periplasm)
   H2O + two linked disacharide pentapeptide and tetrapeptide murein units (uncrosslinked, middle of chain) ⇌ D-alanine + two linked disacharide tetrapeptide murein units (uncrosslinked, middle of chain)  (cytosol)
   Genes: Latilactobacillus_curvatus_ELA214062__testmultiplegenomes.RAST.CDS.283 or Latilactobacillus_curvatus_ELA214062__testmultiplegenomes.RAST.CDS.673

12. Myristoyl-lipoteichoic acid synthesis n=24 unlinked D-alanine substituted
   24 D-alanine + 24 ATP + Myristoyllipoteichoic acid (n=24), linked, unsubstituted → 24 AMP + 24 H2O + Myristoyllipoteichoic acid (n=24), linked, D-alanine substituted + 24 Diphosphate  (cytosol)
   Genes: Latilactobacillus_curvatus_ELA214062__testmultiplegenomes.RAST.CDS.192

13. Palmitoyl-lipoteichoic acid synthesis n=24 unlinked D-alanine substituted
   24 D-alanine + 24 ATP + Palmitoyllipoteichoic acid (n=24), linked, unsubstituted → 24 AMP + 24 H2O + Palmitoyllipoteichoic acid (n=24), linked, D-alanine substituted + 24 Diphosphate  (cytosol)
   Genes: Latilactobacillus_curvatus_ELA214062__testmultiplegenomes.RAST.CDS.192

14. Stearoyl-lipoteichoic acid synthesis n=24 unlinked D-alanine substituted
   24 D-alanine + 24 ATP + Stearoyllipoteichoic acid (n=24), linked, unsubstituted → 24 AMP + 24 H2O + 24 Diphosphate + Stearoyllipoteichoic acid (n=24), linked, D-alanine substituted  (cytosol)
   Genes: Latilactobacillus_curvatus_ELA214062__testmultiplegenomes.RAST.CDS.192

15. Anteisopentadecanoyl-lipoteichoic acid synthesis n=24 unlinked D-alanine substituted
   Anteisopentadecanoyllipoteichoic acid (n=24), linked, unsubstituted + 24 D-alanine + 24 ATP → Anteisopentadecanoyllipoteichoic acid (n=24), linked, D-alanine substituted + 24 AMP + 24 H2O + 24 Diphosphate  (cytosol)
   Genes: Latilactobacillus_curvatus_ELA214062__testmultiplegenomes.RAST.CDS.192

16. Anteisoheptadecanoyl-lipoteichoic acid synthesis n=24 unlinked D-alanine substituted
   Anteisoheptadecanoyllipoteichoic acid (n=24), linked, unsubstituted + 24 D-alanine + 24 ATP → Anteisoheptadecanoyllipoteichoic acid (n=24), linked, D-alanine substituted + 24 AMP + 24 H2O + 24 Diphosphate  (cytosol)
   Genes: Latilactobacillus_curvatus_ELA214062__testmultiplegenomes.RAST.CDS.192

17. Isotetradecanoyl-lipoteichoic acid synthesis n=24 unlinked D-alanine substituted
   24 D-alanine + 24 ATP + Isotetradecanoyllipoteichoic acid (n=24), linked, unsubstituted → 24 AMP + 24 H2O + Isotetradecanoyllipoteichoic acid (n=24), linked, D-alanine substituted + 24 Diphosphate  (cytosol)
   Genes: Latilactobacillus_curvatus_ELA214062__testmultiplegenomes.RAST.CDS.192

18. Isopentadecanoyl-lipoteichoic acid synthesis n=24 unlinked D-alanine substituted
   24 D-alanine + 24 ATP + Isopentadecanoyllipoteichoic acid (n=24), linked, unsubstituted → 24 AMP + 24 H2O + Isopentadecanoyllipoteichoic acid (n=24), linked, D-alanine substituted + 24 Diphosphate  (cytosol)
   Genes: Latilactobacillus_curvatus_ELA214062__testmultiplegenomes.RAST.CDS.192

19. Isohexadecanoyl-lipoteichoic acid synthesis n=24 unlinked D-alanine substituted
   24 D-alanine + 24 ATP + Isohexadecanoyllipoteichoic acid (n=24), linked, unsubstituted → 24 AMP + 24 H2O + Isohexadecanoyllipoteichoic acid (n=24), linked, D-alanine substituted + 24 Diphosphate  (cytosol)
   Genes: Latilactobacillus_curvatus_ELA214062__testmultiplegenomes.RAST.CDS.192

20. Isoheptadecanoyl-lipoteichoic acid synthesis n=24 unlinked D-alanine substituted
   24 D-alanine + 24 ATP + Isoheptadecanoyllipoteichoic acid (n=24), linked, unsubstituted → 24 AMP + 24 H2O + Isoheptadecanoyllipoteichoic acid (n=24), linked, D-alanine substituted + 24 Diphosphate  (cytosol)
   Genes: Latilactobacillus_curvatus_ELA214062__testmultiplegenomes.RAST.CDS.192

21. murein D,D-endopeptidase (murein4px4px4p) (periplasm)
   H2O + three disacharide linked murein units (tetrapeptide crosslinked tetrapeptide (A2pm->D-ala) & tetrapeptide corsslinked tetrapepti... <Preview truncated at 128 characters> ⇌ three disacharide linked murein units (tetrapeptide crosslinked tetrapeptide (A2pm->D-ala), one uncrosslinked tetrapaptide) (mid... <Preview truncated at 128 characters>  (cytosol)
   Genes: Latilactobacillus_curvatus_ELA214062__testmultiplegenomes.RAST.CDS.283 or Latilactobacillus_curvatus_ELA214062__testmultiplegenomes.RAST.CDS.673

22. phosphoglucosamine mutase, EC 5.4.2.10
   D-Glucosamine 1-phosphate ⇌ D-Glucosamine 6-phosphate  (cytosol)
   Genes: Latilactobacillus_curvatus_ELA214062__testmultiplegenomes.RAST.CDS.1097 or Latilactobacillus_curvatus_ELA214062__testmultiplegenomes.RAST.CDS.1614

23. DTDP-4-Dehydrorhamnose 3, 5-Epimerase, EC 5.1.3.13
   dTDP-4-dehydro-6-deoxy-alpha-D-glucose(2-) → dTDP-4-dehydro-6-deoxy-L-mannose(2-)  (cytosol)
   Genes: Latilactobacillus_curvatus_ELA214062__testmultiplegenomes.RAST.CDS.103

24. dTDP-6-deoxy-L-mannose:NADP+ 4-oxidoreductase
   GDP-L-rhamnose + NADP+ ⇌ GDP-4-oxo-L-rhamnose + H+ + NADPH  (cytosol)
   Genes: Latilactobacillus_curvatus_ELA214062__testmultiplegenomes.RAST.CDS.101

25. myristoyl-lipoteichoic acid synthesis (n=24), linked, unsubstituted
   24 CDPglycerol + Diglucosyl-1,2 dimyristoylglycerol ⇌ 24 CMP + 24 H+ + Myristoyllipoteichoic acid (n=24), linked, unsubstituted  (cytosol)
   Genes: Latilactobacillus_curvatus_ELA214062__testmultiplegenomes.RAST.CDS.180

26. Myristoyl-lipoteichoic acid synthesis n=24 linked glucose substituted
   Myristoyllipoteichoic acid (n=24), linked, unsubstituted + 24 UDPglucose ⇌ 24 H+ + Myristoyllipoteichoic acid (n=24), linked, glucose substituted + 24 UDP  (cytosol)
   Genes: Latilactobacillus_curvatus_ELA214062__testmultiplegenomes.RAST.CDS.177

27. myristoyl-lipoteichoic acid synthesis (n=24), linked, N-acetylglucosamine substituted
   Myristoyllipoteichoic acid (n=24), linked, unsubstituted + 24 UDP-N-acetyl-alpha-D-glucosamine(2-) ⇌ 24 H+ + Myristoyllipoteichoic acid (n=24), linked, N-acetyl-D-glucosamine + 24 UDP  (cytosol)
   Genes: Latilactobacillus_curvatus_ELA214062__testmultiplegenomes.RAST.CDS.1192

28. palmitoyl-lipoteichoic acid synthesis (n=24), linked, unsubstituted
   24 CDPglycerol + Diglucosyl-1,2 dipalmitoylglycerol ⇌ 24 CMP + 24 H+ + Palmitoyllipoteichoic acid (n=24), linked, unsubstituted  (cytosol)
   Genes: Latilactobacillus_curvatus_ELA214062__testmultiplegenomes.RAST.CDS.180

29. Palmitoyl-lipoteichoic acid synthesis n=24 linked glucose substituted
   Palmitoyllipoteichoic acid (n=24), linked, unsubstituted + 24 UDPglucose ⇌ 24 H+ + Palmitoyllipoteichoic acid (n=24), linked, glucose substituted + 24 UDP  (cytosol)
   Genes: Latilactobacillus_curvatus_ELA214062__testmultiplegenomes.RAST.CDS.177

30. palmitoyl-lipoteichoic acid synthesis (n=24), linked, N-acetylglucosamine substituted
   Palmitoyllipoteichoic acid (n=24), linked, unsubstituted + 24 UDP-N-acetyl-alpha-D-glucosamine(2-) ⇌ 24 H+ + Palmitoyllipoteichoic acid (n=24), linked, N-acetyl-D-glucosamine + 24 UDP  (cytosol)
   Genes: Latilactobacillus_curvatus_ELA214062__testmultiplegenomes.RAST.CDS.1192

31. stearoyl-lipoteichoic acid synthesis (n=24), linked, unsubstituted
   24 CDPglycerol + Diglucosyl-1,2 distearoylglycerol ⇌ 24 CMP + 24 H+ + Stearoyllipoteichoic acid (n=24), linked, unsubstituted  (cytosol)
   Genes: Latilactobacillus_curvatus_ELA214062__testmultiplegenomes.RAST.CDS.180

32. Stearoyl-lipoteichoic acsd synthesis n=24 linked glucose substituted
   Stearoyllipoteichoic acid (n=24), linked, unsubstituted + 24 UDPglucose ⇌ 24 H+ + Stearoyllipoteichoic acid (n=24), linked, glucose substituted + 24 UDP  (cytosol)
   Genes: Latilactobacillus_curvatus_ELA214062__testmultiplegenomes.RAST.CDS.177

33. stearoyl-lipoteichoic acid synthesis (n=24), linked, N-acetylglucosamine substituted
   Stearoyllipoteichoic acid (n=24), linked, unsubstituted + 24 UDP-N-acetyl-alpha-D-glucosamine(2-) ⇌ 24 H+ + Stearoyllipoteichoic acid (n=24), linked, N-acetyl-D-glucosamine + 24 UDP  (cytosol)
   Genes: Latilactobacillus_curvatus_ELA214062__testmultiplegenomes.RAST.CDS.1192

34. anteisopentadecanoyl-lipoteichoic acid synthesis (n=24), linked, unsubstituted
   24 CDPglycerol + Diglucosyl-1,2 dianteisopentadecanoylglycerol ⇌ Anteisopentadecanoyllipoteichoic acid (n=24), linked, unsubstituted + 24 CMP + 24 H+  (cytosol)
   Genes: Latilactobacillus_curvatus_ELA214062__testmultiplegenomes.RAST.CDS.180

35. anteisopentadecanoyl-lipoteichoic acid synthesis (n=24), linked, N-acetylglucosamine substituted
   Anteisopentadecanoyllipoteichoic acid (n=24), linked, unsubstituted + 24 UDP-N-acetyl-alpha-D-glucosamine(2-) ⇌ Anteisopentadecanoyllipoteichoic acid (n=24), linked, N-acetyl-D-glucosamine + 24 H+ + 24 UDP  (cytosol)
   Genes: Latilactobacillus_curvatus_ELA214062__testmultiplegenomes.RAST.CDS.1192

36. anteisoheptadecanoyl-lipoteichoic acid synthesis (n=24), linked, unsubstituted
   24 CDPglycerol + Diglucosyl-1,2 dianteisoheptadecanoylglycerol ⇌ Anteisoheptadecanoyllipoteichoic acid (n=24), linked, unsubstituted + 24 CMP + 24 H+  (cytosol)
   Genes: Latilactobacillus_curvatus_ELA214062__testmultiplegenomes.RAST.CDS.180

37. isotetradecanoyl-lipoteichoic acid synthesis (n=24), linked, unsubstituted
   24 CDPglycerol + Diglucosyl-1,2 diisotetradecanoylglycerol ⇌ 24 CMP + 24 H+ + Isotetradecanoyllipoteichoic acid (n=24), linked, unsubstituted  (cytosol)
   Genes: Latilactobacillus_curvatus_ELA214062__testmultiplegenomes.RAST.CDS.180

38. Isotetradecanoyl-lipoteichoic acid synthesis n=24 linked glucose substituted
   Isotetradecanoyllipoteichoic acid (n=24), linked, unsubstituted + 24 UDPglucose ⇌ 24 H+ + Isotetradecanoyllipoteichoic acid (n=24), linked, glucose substituted + 24 UDP  (cytosol)
   Genes: Latilactobacillus_curvatus_ELA214062__testmultiplegenomes.RAST.CDS.177

39. isotetradecanoyl-lipoteichoic acid synthesis (n=24), linked, N-acetylglucosamine substituted
   Isotetradecanoyllipoteichoic acid (n=24), linked, unsubstituted + 24 UDP-N-acetyl-alpha-D-glucosamine(2-) ⇌ 24 H+ + Isotetradecanoyllipoteichoic acid (n=24), linked, N-acetyl-D-glucosamine + 24 UDP  (cytosol)
   Genes: Latilactobacillus_curvatus_ELA214062__testmultiplegenomes.RAST.CDS.1192

40. isopentadecanoyl-lipoteichoic acid synthesis (n=24), linked, unsubstituted
   24 CDPglycerol + Diglucosyl-1,2 diisopentadecanoylglycerol ⇌ 24 CMP + 24 H+ + Isopentadecanoyllipoteichoic acid (n=24), linked, unsubstituted  (cytosol)
   Genes: Latilactobacillus_curvatus_ELA214062__testmultiplegenomes.RAST.CDS.180

41. isopentadecanoyl-lipoteichoic acid synthesis (n=24), linked, N-acetylglucosamine substituted
   Isopentadecanoyllipoteichoic acid (n=24), linked, unsubstituted + 24 UDP-N-acetyl-alpha-D-glucosamine(2-) ⇌ 24 H+ + Isopentadecanoyllipoteichoic acid (n=24), linked, N-acetyl-D-glucosamine + 24 UDP  (cytosol)
   Genes: Latilactobacillus_curvatus_ELA214062__testmultiplegenomes.RAST.CDS.1192

42. isohexadecanoyl-lipoteichoic acid synthesis (n=24), linked, unsubstituted
   24 CDPglycerol + Diglucosyl-1,2 diisohexadecanoylglycerol ⇌ 24 CMP + 24 H+ + Isohexadecanoyllipoteichoic acid (n=24), linked, unsubstituted  (cytosol)
   Genes: Latilactobacillus_curvatus_ELA214062__testmultiplegenomes.RAST.CDS.180

43. Isohexadecanoyl-lipoteichoic acid synthesis n=24 linked glucose substituted
   Isohexadecanoyllipoteichoic acid (n=24), linked, unsubstituted + 24 UDPglucose ⇌ 24 H+ + Isohexadecanoyllipoteichoic acid (n=24), linked, glucose substituted + 24 UDP  (cytosol)
   Genes: Latilactobacillus_curvatus_ELA214062__testmultiplegenomes.RAST.CDS.177

44. isohexadecanoyl-lipoteichoic acid synthesis (n=24), linked, N-acetylglucosamine substituted
   Isohexadecanoyllipoteichoic acid (n=24), linked, unsubstituted + 24 UDP-N-acetyl-alpha-D-glucosamine(2-) ⇌ 24 H+ + Isohexadecanoyllipoteichoic acid (n=24), linked, N-acetyl-D-glucosamine + 24 UDP  (cytosol)
   Genes: Latilactobacillus_curvatus_ELA214062__testmultiplegenomes.RAST.CDS.1192

45. isoheptadecanoyl-lipoteichoic acid synthesis (n=24), linked, unsubstituted
   24 CDPglycerol + Diglucosyl-1,2 diisoheptadecanoylglycerol ⇌ 24 CMP + 24 H+ + Isoheptadecanoyllipoteichoic acid (n=24), linked, unsubstituted  (cytosol)
   Genes: Latilactobacillus_curvatus_ELA214062__testmultiplegenomes.RAST.CDS.180

46. UDP-N-acetylmuramoyl-L-alanyl-D-glutamyl-L-lysine:alanyl-D-alanine
   D-Alanyl-D-alanine + ATP + UDP-N-acetylmuramoyl-L-alanyl-gamma-D-glutamyl-L-lysine ⇌ ADP + H+ + phosphate + UDP-N-acetylmuramoyl-L-alanyl-gamma-D-glutamyl-L-lysyl-D-alanyl-D-alanine  (cytosol)
   Genes: Latilactobacillus_curvatus_ELA214062__testmultiplegenomes.RAST.CDS.1661

47. phospho-N-acetylmuramoyl-pentapeptide-transferase (gamma-glutamate), EC 2.7.8.13
   UDP-N-acetylmuramoyl-L-alanyl-gamma-D-glutamyl-L-lysyl-D-alanyl-D-alanine + Undecaprenyl phosphate → Undecaprenyl-diphospho-N-acetylmuramoyl-L-alanyl-gamma-D-glutamyl-L-lysyl-D-alanyl-D-alanine + UMP  (cytosol)
   Genes: Latilactobacillus_curvatus_ELA214062__testmultiplegenomes.RAST.CDS.344

48. UDP-N-acetylglucosamine-N-acetylmuramyl-(pentapeptide)pyrophosphoryl-undecaprenol N-acetylglucosamine transferase, EC 2.4.1.227
   Undecaprenyl-diphospho-N-acetylmuramoyl-L-alanyl-gamma-D-glutamyl-L-lysyl-D-alanyl-D-alanine + UDP-N-acetyl-alpha-D-glucosamine(2-) → H+ + Undecaprenyl-diphospho-N-acetylmuramoyl-(N-acetylglucosamine)-L-alanyl-gamma-D-glutamyl-L-lysyl-D-alanyl-D-alanine + UDP  (cytosol)
   Genes: Latilactobacillus_curvatus_ELA214062__testmultiplegenomes.RAST.CDS.342

49. glutamine synthetase (uaaGgla), EC 6.3.1.2, 6.3.5.-
   ATP + Ammonium + Undecaprenyl-diphospho-N-acetylmuramoyl-(N-acetylglucosamine)-L-alanyl-gamma-D-glutamyl-L-lysyl-D-alanyl-D-alanine → ADP + H+ + phosphate + Undecaprenyl-diphospho-N-acetylmuramoyl-(N-acetylglucosamine)-L-alanyl-D-isoglutaminyl-L-lysyl-D-alanyl-D-alanine  (cytosol)
   Genes: Latilactobacillus_curvatus_ELA214062__testmultiplegenomes.RAST.CDS.1243

50. UDP-N-acetylenolpyruvoylglucosamine reductase, EC 1.3.1.98
   H+ + NADPH + UDP-N-acetyl-3-O-(1-carboxyvinyl)-D-glucosamine → NADP+ + UDP-N-acetylmuramate  (cytosol)
   Genes: Latilactobacillus_curvatus_ELA214062__testmultiplegenomes.RAST.CDS.1226

51. UDP-N-acetylmuramoyl-L-alanine synthetase, EC 6.3.2.8
   L-alanine + ATP + UDP-N-acetylmuramate → ADP + H+ + phosphate + UDP-N-acetylmuramoyl-L-alanine  (cytosol)
   Genes: Latilactobacillus_curvatus_ELA214062__testmultiplegenomes.RAST.CDS.445

52. UDP-N-acetylmuramoyl-L-alanyl-D-glutamate synthetase, EC 6.3.2.9
   ATP + D-Glutamate + UDP-N-acetylmuramoyl-L-alanine → ADP + H+ + phosphate + UDP-N-acetylmuramoyl-L-alanyl-D-glutamate  (cytosol)
   Genes: Latilactobacillus_curvatus_ELA214062__testmultiplegenomes.RAST.CDS.343

53. UDP-N-acetylmuramoyl-L-alanyl-D-glutamate:L-lysine ligase
   ATP + L-lysine + UDP-N-acetylmuramoyl-L-alanyl-D-glutamate ⇌ ADP + H+ + phosphate + UDP-N-acetylmuramoyl-L-alanyl-alpha-D-glutamyl-L-lysine  (cytosol)
   Genes: Latilactobacillus_curvatus_ELA214062__testmultiplegenomes.RAST.CDS.282

54. UDP-N-acetylmuramoyl-L-alanyl-D-glutamyl-meso-2,6-diaminopimelate synthetase, EC 6.3.2.13
   meso-2,6-Diaminoheptanedioate + ATP + UDP-N-acetylmuramoyl-L-alanyl-D-glutamate → ADP + H+ + phosphate + UDP-N-acetylmuramoyl-L-alanyl-D-gamma-glutamyl-meso-2,6-diaminopimelate  (cytosol)

55. UDP-N-acetylmuramoyl-L-alanyl-D-glutamyl-meso-2,6-diaminopimeloyl-D-alanyl-D-alanine synthetase, EC 6.3.2.10
   D-Alanyl-D-alanine + ATP + UDP-N-acetylmuramoyl-L-alanyl-D-gamma-glutamyl-meso-2,6-diaminopimelate → ADP + H+ + phosphate + UDP-N-acetylmuramoyl-L-alanyl-D-glutamyl-meso-2,6-diaminopimeloyl-D-alanyl-D-alanine  (cytosol)
   Genes: Latilactobacillus_curvatus_ELA214062__testmultiplegenomes.RAST.CDS.1661

56. phospho-N-acetylmuramoyl-pentapeptide-transferase (meso-2,6-diaminopimelate), EC 2.7.8.13
   Undecaprenyl phosphate + UDP-N-acetylmuramoyl-L-alanyl-D-glutamyl-meso-2,6-diaminopimeloyl-D-alanyl-D-alanine → Undecaprenyl-diphospho-N-acetylmuramoyl-L-alanyl-D-glutamyl-meso-2,6-diaminopimeloyl-D-alanyl-D-alanine + UMP  (cytosol)
   Genes: Latilactobacillus_curvatus_ELA214062__testmultiplegenomes.RAST.CDS.344

57. UDP-N-acetylglucosamine-N-acetylmuramyl-(pentapeptide)pyrophosphoryl-undecaprenol N-acetylglucosamine transferase, EC 2.4.1.227
   UDP-N-acetyl-alpha-D-glucosamine(2-) + Undecaprenyl-diphospho-N-acetylmuramoyl-L-alanyl-D-glutamyl-meso-2,6-diaminopimeloyl-D-alanyl-D-alanine → H+ + Undecaprenyl-diphospho-N-acetylmuramoyl-(N-acetylglucosamine)-L-ala-D-glu-meso-2,6-diaminopimeloyl-D-ala-D-ala + UDP  (cytosol)
   Genes: Latilactobacillus_curvatus_ELA214062__testmultiplegenomes.RAST.CDS.342

58. glutamine synthetase (uaagmda), EC 6.3.1.2
   ATP + Ammonium + Undecaprenyl-diphospho-N-acetylmuramoyl-(N-acetylglucosamine)-L-ala-D-glu-meso-2,6-diaminopimeloyl-D-ala-D-ala → ADP + H+ + phosphate + Undecaprenyl-diphospho-N-acetylmuramoyl-(N-acetylglucosamine)-L-alanyl-D-glutaminyl-meso-2,6-diaminopimeloyl-D-alanyl-D-alanine  (cytosol)
   Genes: Latilactobacillus_curvatus_ELA214062__testmultiplegenomes.RAST.CDS.1243

59. Peptidoglycan subunit synthesis
   Peptidoglycan polymer (n-1 subunits) + H+ + Undecaprenyl-diphospho-N-acetylmuramoyl-(N-acetylglucosamine)-L-ala-D-glu-meso-2,6-diaminopimeloyl-D-ala-D-ala → Peptidoglycan polymer (n subunits) + CO2 + Undecaprenyl diphosphate  (cytosol)
   Genes: Latilactobacillus_curvatus_ELA214062__testmultiplegenomes.RAST.CDS.1544 or Latilactobacillus_curvatus_ELA214062__testmultiplegenomes.RAST.CDS.462 or Latilactobacillus_curvatus_ELA214062__testmultiplegenomes.RAST.CDS.1275

60. undecaprenyl-diphosphatase
   H2O + Undecaprenyl diphosphate → H+ + phosphate + Undecaprenyl phosphate  (cytosol)
   Genes: Latilactobacillus_curvatus_ELA214062__testmultiplegenomes.RAST.CDS.43

61. UDP-N-acetylglucosamine:undecaprenylphosphate N-acetylglucosamine -1-phosphate transferase
   UDP-N-acetyl-alpha-D-glucosamine(2-) + Undecaprenyl phosphate → UMP + Undecaprenyl diphospho N-acetyl-glucosamine  (cytosol)
   Genes: Latilactobacillus_curvatus_ELA214062__testmultiplegenomes.RAST.CDS.1192

62. UDP-N-acetylmuramoyl-L-alanyl-D-gamma-glutamyl-meso-2,6-diaminopimelate-D-alanine L,D-carboxypeptidase
   H2O + UDP-N-acetylmuramoyl-L-alanyl-D-gamma-glutamyl-meso-2,6-diaminopimelate-D-alanine → D-alanine + UDP-N-acetylmuramoyl-L-alanyl-D-gamma-glutamyl-meso-2,6-diaminopimelate  (cytosol)
   Genes: Latilactobacillus_curvatus_ELA214062__testmultiplegenomes.RAST.CDS.1535

Subsystem: Cell wall biosynthesis